Organism: Pseudomonas aeruginosa
Category: Metabolic

Description:
Phospholipids are membrane components in E. coli. The major phospholipids of E. coli are phosphatidylethanolamine, phosphatidylglycerol, and cardiolipin. All phospholipids contain sn-glycerol-3-phosphate esterified with fatty acids at the sn-1 and sn-2 positions. The reaction starts from a glycerone phosphate (dihydroxyacetone phosphate) produced in glycolysis. The glycerone phosphate is transformed into an sn-glycerol 3-phosphate (glycerol 3 phosphate) by NADPH-driven glycerol-3-phosphate dehydrogenase. sn-Glycerol 3-phosphate is transformed to a 1-acyl-sn-glycerol 3-phosphate (lysophosphatidic acid). This can be achieved by an sn-glycerol-3-phosphate acyltransferase that interacts either with a long-chain acyl-CoA or with an acyl-[acp]. The 1-acyl-sn-glycerol 3-phosphate is transformed into a 1,2-diacyl-sn-glycerol 3-phosphate (phosphatidic acid) through a 1-acylglycerol-3-phosphate O-acyltransferase. This compound is then converted into a CPD-diacylglycerol through a CTP phosphatidate cytididyltransferase. CPD-diacylglycerol can be transformed either into an L-1-phosphatidylserine or an L-1-phosphatidylglycerol-phosphate through a phosphatidylserine synthase or a phosphatidylglycerophosphate synthase, respectively. The L-1-phosphatidylserine transforms into L-1-phosphatidylethanolamine through a phosphatidylserine decarboxylase. On the other hand, L-1-phosphatidylglycerol-phosphate gets transformed into an L-1-phosphatidyl-glycerol through a phosphatidylglycerophosphatase. These 2 products combine to produce a cardiolipin and an ethanolamine. The L-1 phosphatidyl-glycerol can also interact with cardiolipin synthase resulting in a glycerol and a cardiolipin.

Steps:
1. Dihydroxyacetone phosphate + Hydrogen Ion + NADPH => NADP + Glycerol 3-phosphate; catalyst: glycerol-3-phosphate dehydrogenase (aerobic); EC 1.1.1.94
2. Glycerol 3-phosphate + 9,10-Methylenetetradecanoyl-CoA => Coenzyme A + LPA(15:0cycw5/0:0); catalyst: Glycerol-3-phosphate acyltransferase (plsB)
3. LPA(15:0cycw5/0:0) + acyl-[acp] => a holo-[acyl-carrier protein] + PA(15:0cycw5/16:0); EC 2.3.1.51
4. Cytidine triphosphate + Hydrogen Ion + PA(15:0cycw5/16:0) => CDP-DG(15:0cycw5/16:0) + Pyrophosphate
5. CDP-DG(15:0cycw5/16:0) + L-Serine => Cytidine monophosphate + Hydrogen Ion + PS(15:0cycw5/16:0)
6. Hydrogen Ion + PS(15:0cycw5/16:0) => Carbon dioxide + PE(15:0cycw5/16:0); catalyst: Phosphatidylserine decarboxylase proenzyme (psd)
7. LPA(15:0cycw5/0:0) + Palmityl-CoA => Coenzyme A + PA(15:0cycw5/16:0)
8. acyl-[acp] + Glycerol 3-phosphate => a holo-[acyl-carrier protein] + LPA(15:0cycw5/0:0); catalyst: Glycerol-3-phosphate acyltransferase (plsB); EC 2.3.1.15
9. CDP-DG(18:1(9Z)/18:1(9Z)) + Glycerol 3-phosphate => Cytidine monophosphate + Hydrogen Ion + PGP(18:1(9Z)/18:1(9Z)); EC 2.7.8.5
10. Water + PGP(18:1(9Z)/18:1(9Z)) => PG(18:1(9Z)/18:1(9Z)) + Phosphate; catalyst: phosphatidylglycerophosphatase
11. PG(18:1(9Z)/18:1(9Z)) + PG(15:0cycw5/16:0) => Glycerol + CL(15:0cycw5/16:0/18:1(9Z)/18:1(9Z)); catalyst: cardiolipin synthase (clsA); EC 2.7.8.-
12. PG(18:1(9Z)/18:1(9Z)) + PE(15:0cycw5/16:0) => Ethanolamine + CL(15:0cycw5/16:0/18:1(9Z)/18:1(9Z))

Linked pathways:
Glycolysis and Pyruvate Dehydrogenase (SMP0000807) via Dihydroxyacetone phosphate

Proteins:
Cardiolipin synthase A (clsA, B7V5T6); acyl-[acp]; Phosphatidylserine decarboxylase proenzyme (psd, A6VD70); Glycerol-3-phosphate acyltransferase (plsB, B7V2U0)

Metabolites:
9,10-Methylenetetradecanoyl-CoA; CDP-DG(15:0cycw5/16:0); CDP-DG(18:1(9Z)/18:1(9Z)); CL(15:0cycw5/16:0/18:1(9Z)/18:1(9Z)); Carbon dioxide; Coenzyme A; Cytidine monophosphate; Cytidine triphosphate; Dihydroxyacetone phosphate; Ethanolamine; Glycerol; Glycerol 3-phosphate; Hydrogen Ion; L-Serine; LPA(15:0cycw5/0:0); NADP; NADPH; PA(15:0cycw5/16:0); PE(15:0cycw5/16:0); PG(15:0cycw5/16:0); PG(18:1(9Z)/18:1(9Z)); PGP(18:1(9Z)/18:1(9Z)); PS(15:0cycw5/16:0); Palmityl-CoA; Phosphate; Pyrophosphate; Water; a holo-[acyl-carrier protein]

Pathway: Phospholipid Biosynthesis CL(15:0cycw5/16:0/18:1(9Z)/18:1(9Z)) (SMP0121441, PW122749)